One subsystem of AGORA2 Cutibacterium acnes HL110PA2, a genome-scale metabolic model of Cutibacterium acnes HL110PA2, version 2.01: 6 reactions and 9 genes.

- S-Alkyl-L-cysteine S-oxide ⇌ 2-aminoacrylic acid + Alkyl sulfenate in the cytosol. S-Alkyl-L-cysteine S-oxide alkyl-sulfenate-lyase, encoded by WP_002520374.1.
- 2 Aryl thiol + Hydroperoxide ⇌ H2O + alcohol + Oxidized thiol-containing reductant (R-S-S-R) in the cytosol. thiol-containing-reductant:hydroperoxide oxidoreductase, encoded by WP_002514430.1 or WP_002515818.1 or WP_002516758.1.
- Acetoacetate + Coenzyme M + NADP+ ⇌ CO2 + NADPH + 2-(2-Oxopropylthio)ethanesulfonate in the cytosol. 2-mercaptoethanesulfonate,acetoacetate:NADP+ oxidoreductase, encoded by WP_002515813.1.
- H2O + S-Methyl-3-phospho-1-thio-D-glycerate ⇌ H+ + S-Methyl-1-thio-D-glycerate + phosphate in the cytosol. S-Methyl-3-phospho-1-thio-D-glycerate phosphohydrolase, encoded by HMPREF9576_RS10100.
- H+ + NADPH + Oxidized thioredoxin ⇌ NADP+ + Reduced thioredoxin in the cytosol. Thioredoxin reductase (EC 1.8.1.9), encoded by HMPREF9576_RS10035.
- 2 Reduced glutathione + thiosulfate(2-) ⇌ Oxidized glutathione + Hydrogen sulfide + Sulfite in the cytosol. Thiosulfate thiol sulfurtransferase, encoded by WP_002516976.1 or HMPREF9576_RS03460.

Genes: WP_002520374.1, WP_002514430.1, WP_002515818.1, WP_002516758.1, WP_002515813.1, HMPREF9576_RS10100, HMPREF9576_RS10035, WP_002516976.1, HMPREF9576_RS03460

Subsystem: Sulfur metabolism